Amino acids and related molecules in an organism or community that the file does not name
Subsystem of GCF_001561955.1-checkpoint (canc1993/cheshire-gapfilling), a genome-scale metabolic model of an organism or community that the file does not name. It holds 18 reactions and 13 genes.
The model file names no subsystems; reactions are grouped by the subsystem or pathway that their identifiers have in BiGG, VMH, KEGG or MetaCyc, so a group may be only a fragment of its pathway.

- Acetyl-CoA + H2O + 2,3,4,5-Tetrahydrodipicolinate => CoA + N Acetyl L 2 amino 6 oxopimelate in the cytosol. Tetrahydrodipicolinate acetyltransferase (EC 2.3.1.-, 2.3.1.89), encoded by WP_066053466.1.
- L-Glutamate + N Acetyl L 2 amino 6 oxopimelate => 2-Oxoglutarate + N6 Acetyl LL 2 6 diaminopimelate in the cytosol. Acetyl L L diaminopimelate aminotransferase, encoded by WP_066047536.1.
- H2O + N6 Acetyl LL 2 6 diaminopimelate <=> LL-2,6-Diaminoheptanedioate + Acetate in the cytosol. N6 acetyl LL 2 6 diaminoheptanedioate amidohydrolase, encoded by WP_066054120.1.
- (R)-2,3-Dihydroxy-3-methylpentanoate => H2O + R 2 Oxo 3 methylpentanoate in the cytosol. Dihydroxy acid dehydratase  2 3 dihydroxy 3 methylpentanoate, encoded by WP_066048383.1.
- H2O + L-Isoleucine + NAD+ <=> H+ + NADH + Ammonium + R 2 Oxo 3 methylpentanoate in the cytosol. Isoleucine dehydrogenase (EC 1.4.1.20, 1.4.1.9), no gene assigned.
- L-Glutamine + 5-[(5-phospho-1-deoxyribulos-1-ylamino)methylideneamino]-1-(5-phosphoribosyl)imidazole-4-carboxamide => 5-Amino-1-(5-Phospho-D-ribosyl)imidazole-4-carboxamide + D-erythro-1-(Imidazol-4-yl)glycerol 3-phosphate + L-Glutamate + 2 H+ in the cytosol. Imidazole glycerol 3 phosphate synthase (EC 2.4.2.-, 4.1.3.-, 4.3.2.), encoded by WP_066047731.1.
- D-erythro-1-(Imidazol-4-yl)glycerol 3-phosphate + H+ => H2O + 3-(Imidazol-4-yl)-2-oxopropyl phosphate in the cytosol. Imidazoleglycerol phosphate dehydratase (EC 4.2.1.19), encoded by WP_066047723.1.
- L-Glutamate + 3-(Imidazol-4-yl)-2-oxopropyl phosphate => 2-Oxoglutarate + H+ + L-Histidinol phosphate in the cytosol. Histidinol phosphate transaminase (EC 2.6.1.9), encoded by WP_066047725.1.
- N2-Acetyl-L-ornithine + L-Glutamate <=> N-Acetyl-L-glutamate + L Ornithine in the cytosol. Ornithine transacetylase (EC 2.3.1.35), encoded by WP_066046532.1.
- Carbamoyl phosphate + L Ornithine <=> L-Citrulline + H+ + Phosphate in the cytosol. Ornithine carbamoyltransferase (EC 2.1.3.3), encoded by WP_066046526.1.
- Reduced thioredoxin + L Methionine S oxide => H2O + L-Methionine + Oxidized thioredoxin in the cytosol. L methionine S oxide reductase  trdrd (EC 1.8.4.13, 1.8.4.14), no gene assigned.
- Hydrogen peroxide + L-Methionine => H2O + L methionine R oxide in the cytosol. L methionine R oxide  H2O2, encoded by WP_066046544.1.
- Reduced thioredoxin + L methionine R oxide => H2O + L-Methionine + Oxidized thioredoxin in the cytosol. L methionine R oxide reductase  trdrd, encoded by WP_066046544.1.
- H+ + H2O + 1-(5-Phosphoribosyl)-AMP => 1-(5-Phosphoribosyl)-5-[(5-phosphoribosylamino)methylideneamino]imidazole-4-carboxamide in the cytosol. Phosphoribosyl AMP cyclohydrolase (EC 3.5.4.19), encoded by WP_066047733.1.
- L-Cysteate => CO2 + Taurine in the cytosol. Sulfinoalanine decarboxylase (EC 4.1.1.15, 4.1.1.29), no gene assigned.
- O-Succinyl-L-homoserine + Methanethiol => H+ + L-Methionine + Succinate in the cytosol. O succinylhomoserine lyase  methanethiol (EC 4.2.99.9), encoded by WP_066048549.1.
- L-Cysteine + H2O => H+ + Hydrogen sulfide + Ammonium + Pyruvate in the cytosol. Tryptophanase  L cysteine (EC 4.4.1.1, 4.4.1.28, 4.4.1.8), encoded by WP_066048549.1.
- L-Aspartate + 2-keto-4-methylthiobutyrate => L-Methionine + Oxaloacetate in the cytosol. 2 keto 4 methylthiobutyrate transamination, encoded by WP_066048580.1.